BiGGr 562_58147: Murein Biosynthesis
Organism: Escherichia coli (genome 562.58147)
15 reactions and 19 genes.
The model file names no subsystems; reactions are grouped by the subsystem or pathway that their identifiers have in BiGG, VMH, KEGG or MetaCyc, so a group may be only a fragment of its pathway.

1. Murein polymerizing transglycosylase (__Ecoli_panGEMs__MPTG)
   2 undecaprenyldiphospho-N-acetyl-(N-acetylglucosaminyl)muramoyl-L-alanyl-D-gamma-glutamyl-meso-2,6-diaminopimeloyl-D-alanyl-D-alanine(4-) [cytosol] -> Two linked disacharide pentapeptide murein units (uncrosslinked, middle of chain) [periplasm] + 2 hydron [cytosol] + 2 ditrans,polycis-undecaprenyl diphosphate(3-) [cytosol]
   Genes: (GMEPEEMA_02790 and GMEPEEMA_03836 and GMEPEEMA_00547) or (GMEPEEMA_00357 and GMEPEEMA_02790 and GMEPEEMA_03836) or (GMEPEEMA_01307 and GMEPEEMA_02790 and GMEPEEMA_03836) or (GMEPEEMA_03778 and GMEPEEMA_02790 and GMEPEEMA_03836)

2. Murein polymerizing transglycosylase 2 (three linked units) (__Ecoli_panGEMs__MPTG2)
   Two linked disacharide pentapeptide murein units (uncrosslinked, middle of chain) [periplasm] + undecaprenyldiphospho-N-acetyl-(N-acetylglucosaminyl)muramoyl-L-alanyl-D-gamma-glutamyl-meso-2,6-diaminopimeloyl-D-alanyl-D-alanine(4-) [cytosol] -> Three linked disacharide pentapeptide murein units (uncrosslinked, middle of chain) [periplasm] + hydron [cytosol] + ditrans,polycis-undecaprenyl diphosphate(3-) [cytosol]
   Genes: (GMEPEEMA_03778 and GMEPEEMA_02790 and GMEPEEMA_03836) or (GMEPEEMA_02790 and GMEPEEMA_03836 and GMEPEEMA_00547) or (GMEPEEMA_00357 and GMEPEEMA_02790 and GMEPEEMA_03836) or (GMEPEEMA_01307 and GMEPEEMA_02790 and GMEPEEMA_03836)

3. Murein crosslinking transpeptidase 1A:(A2pm->D-ala) (periplasm) (__Ecoli_panGEMs__MCTP2App)
   Three linked disacharide pentapeptide murein units (uncrosslinked, middle of chain) -> Three disacharide linked murein units (pentapeptide crosslinked tetrapeptide (A2pm->D-ala) tetrapeptide corsslinked tetrapeptide (A2pm->D-ala)) (middle of chain) + 2 D-alanine  (periplasm)
   Genes: (GMEPEEMA_03219 and GMEPEEMA_03841 and GMEPEEMA_00357) or (GMEPEEMA_03219 and GMEPEEMA_03841 and GMEPEEMA_03778)

4. Murein D,D-carboxypeptidase (murein5px4px4p) (periplasm) (__Ecoli_panGEMs__MDDCP2pp)
   Three disacharide linked murein units (pentapeptide crosslinked tetrapeptide (A2pm->D-ala) tetrapeptide corsslinked tetrapeptide (A2pm->D-ala)) (middle of chain) + H2O -> Three disacharide linked murein units (tetrapeptide crosslinked tetrapeptide (A2pm->D-ala) & tetrapeptide corsslinked tetrapeptide (A2pm->D-ala)) (middle of chain) + D-alanine  (periplasm)
   Genes: GMEPEEMA_03222 or GMEPEEMA_00573 or GMEPEEMA_03015 or GMEPEEMA_01850 or GMEPEEMA_01390 or GMEPEEMA_03467

5. Murein crosslinking transpeptidase 1A:(A2pm->D-ala) (periplasm) (__Ecoli_panGEMs__MCTP1App)
   Two linked disacharide pentapeptide murein units (uncrosslinked, middle of chain) -> Two disacharide linked murein units, pentapeptide crosslinked tetrapeptide (A2pm->D-ala) (middle of chain) + D-alanine  (periplasm)
   Genes: (GMEPEEMA_03219 and GMEPEEMA_03841 and GMEPEEMA_00357) or (GMEPEEMA_03219 and GMEPEEMA_03841 and GMEPEEMA_03778)

6. Murein D,D-carboxypeptidase (murein5px4p) (periplasm) (__Ecoli_panGEMs__MDDCP1pp)
   Two disacharide linked murein units, pentapeptide crosslinked tetrapeptide (A2pm->D-ala) (middle of chain) + H2O -> Two disacharide linked murein units, tetrapeptide corsslinked tetrapeptide (A2pm->D-ala) (middle of chain) + D-alanine  (periplasm)
   Genes: GMEPEEMA_03222 or GMEPEEMA_00573 or GMEPEEMA_03015 or GMEPEEMA_01850 or GMEPEEMA_03467 or GMEPEEMA_01390

7. Murein L,D-carboxypeptidase (murein5px4p) (periplasm) (__Ecoli_panGEMs__MLDCP1App)
   Two disacharide linked murein units, pentapeptide crosslinked tetrapeptide (A2pm->D-ala) (middle of chain) + H2O -> Two disacharide linked murein units, tripeptide crosslinked tetrapeptide (A2pm->D-ala) (middle of chain) + D-alanyl-D-alanine zwitterion  (periplasm)
   Genes: GMEPEEMA_02929 or GMEPEEMA_01885 or GMEPEEMA_02745 or GMEPEEMA_02194 or GMEPEEMA_03036

8. Murein crosslinking transpeptidase 1B:(A2pm->A2pm) (periplasm) (__Ecoli_panGEMs__MCTP1Bpp)
   Two linked disacharide pentapeptide murein units (uncrosslinked, middle of chain) -> Two disacharide linked murein units, pentapeptide corsslinked tripeptide (A2pm->A2pm) (middle of chain) + D-alanyl-D-alanine zwitterion  (periplasm)
   Genes: GMEPEEMA_02194 or GMEPEEMA_02929

9. Murein L,D-carboxypeptidase (murein5px3p) (periplasm) (__Ecoli_panGEMs__MLDCP3App)
   Two disacharide linked murein units, pentapeptide corsslinked tripeptide (A2pm->A2pm) (middle of chain) + H2O -> Two disacharide linked murein units, tripeptide crosslinked tripeptide (A2pm->A2pm) (middle of chain) + D-alanyl-D-alanine zwitterion  (periplasm)
   Genes: GMEPEEMA_02929 or GMEPEEMA_01885 or GMEPEEMA_02745 or GMEPEEMA_02194 or GMEPEEMA_03036

10. Murein D,D-carboxypeptidase (murein5p5p) (periplasm) (__Ecoli_panGEMs__MDDCP3pp)
   Two linked disacharide pentapeptide murein units (uncrosslinked, middle of chain) + H2O -> Two linked disacharide pentapeptide and tetrapeptide murein units (uncrosslinked, middle of chain) + D-alanine  (periplasm)
   Genes: GMEPEEMA_03222 or GMEPEEMA_00573 or GMEPEEMA_03015 or GMEPEEMA_01850 or GMEPEEMA_01390 or GMEPEEMA_03467

11. Murein D,D-carboxypeptidase (murein5p4p) (periplasm) (__Ecoli_panGEMs__MDDCP4pp)
   Two linked disacharide pentapeptide and tetrapeptide murein units (uncrosslinked, middle of chain) + H2O -> Two linked disacharide tetrapeptide murein units (uncrosslinked, middle of chain) + D-alanine  (periplasm)
   Genes: GMEPEEMA_03222 or GMEPEEMA_00573 or GMEPEEMA_03015 or GMEPEEMA_01850 or GMEPEEMA_01390 or GMEPEEMA_03467

12. Murein L,D-carboxypeptidase (murein4p4p) (periplasm) (__Ecoli_panGEMs__MLDCP1Bpp)
   Two linked disacharide tetrapeptide murein units (uncrosslinked, middle of chain) + H2O -> Two linked disacharide tetrapeptide and tripeptide murein units (uncrosslinked, middle of chain) + D-alanine  (periplasm)
   Genes: GMEPEEMA_02929 or GMEPEEMA_01885 or GMEPEEMA_02745 or GMEPEEMA_02194 or GMEPEEMA_03036

13. Murein L,D-carboxypeptidase (murein4p3p) (periplasm) (__Ecoli_panGEMs__MLDCP2Bpp)
   Two linked disacharide tetrapeptide and tripeptide murein units (uncrosslinked, middle of chain) + H2O -> Two linked disacharide tripeptide murein units (uncrosslinked, middle of chain) + D-alanine  (periplasm)
   Genes: GMEPEEMA_02745 or GMEPEEMA_03036 or GMEPEEMA_01885 or GMEPEEMA_02194 or GMEPEEMA_02929

14. Murein L,D-carboxypeptidase (murein5p5p) (periplasm) (__Ecoli_panGEMs__MLDCP2App)
   Two linked disacharide pentapeptide murein units (uncrosslinked, middle of chain) + H2O -> Two linked disacharide pentapeptide and tripeptide murein units (uncrosslinked, middle of chain) + D-alanyl-D-alanine zwitterion  (periplasm)
   Genes: GMEPEEMA_02745 or GMEPEEMA_02194 or GMEPEEMA_03036 or GMEPEEMA_02929 or GMEPEEMA_01885

15. Murein D,D-carboxypeptidase (murein5p3p) (periplasm) (__Ecoli_panGEMs__MDDCP5pp)
   Two linked disacharide pentapeptide and tripeptide murein units (uncrosslinked, middle of chain) + H2O -> Two linked disacharide tetrapeptide and tripeptide murein units (uncrosslinked, middle of chain) + D-alanine  (periplasm)
   Genes: GMEPEEMA_03222 or GMEPEEMA_00573 or GMEPEEMA_03015 or GMEPEEMA_01850 or GMEPEEMA_01390 or GMEPEEMA_03467

Genes: GMEPEEMA_03222, GMEPEEMA_00573, GMEPEEMA_03015, GMEPEEMA_01850, GMEPEEMA_03467, GMEPEEMA_01390, GMEPEEMA_02790, GMEPEEMA_03836, GMEPEEMA_00547, GMEPEEMA_00357, GMEPEEMA_01307, GMEPEEMA_03778, GMEPEEMA_03219, GMEPEEMA_03841, GMEPEEMA_02194, GMEPEEMA_02929, GMEPEEMA_02745, GMEPEEMA_03036, GMEPEEMA_01885